Path2Models BMID000000141890: Pantothenate and CoA biosynthesis
Organism: Bacillus pseudofirmus (strain OF4)
22 reactions and 39 genes.
The model assigns no subsystems; reactions are grouped by the KEGG pathway of their KEGG reaction, so a group may be only a fragment of its pathway. Arrows are two-way because the pipeline did not curate directions.

- H(+) + 2 pyruvate <-> CO(2) + 2-acetyllactate in the intracellular. pyruvate:pyruvate acetaldehydetransferase (decarboxylating) (EC 2.2.1.6, 4.1.3.18), encoded by BpOF4_03020 or BpOF4_03025 or BpOF4_12525 or MetaCyc_GJI9_3033_MONOMER or MetaCyc_GJI9_972_MONOMER or MetaCyc_GJI9_3032_MONOMER.
- H(+) + 2-acetyllactate + NADPH <-> NADP(+) + 2,3-dihydroxy-3-methylbutanoate in the intracellular. 2,3-Dihydroxy-3-methylbutanoate:NADP+ oxidoreductase (isomerizing) (EC 1.1.1.86), encoded by BpOF4_03015 or MetaCyc_GJI9_3031_MONOMER.
- 2,3-dihydroxy-3-methylbutanoate <-> H2O + 3-methyl-2-oxobutanoate in the intracellular. 2,3-Dihydroxy-3-methylbutanoate hydro-lyase (EC 4.2.1.9), encoded by BpOF4_03035 or BpOF4_10935 or MetaCyc_GJI9_3035_MONOMER.
- 3-methyl-2-oxobutanoate + L-glutamate <-> L-valine zwitterion + 2-oxoglutarate in the intracellular. L-Valine:2-oxoglutarate aminotransferase (EC 2.6.1.42, 2.6.1.6), encoded by BpOF4_03040 or BpOF4_01430 or MetaCyc_GJI9_3036_MONOMER.
- (6R)-5,10-methylenetetrahydrofolate + H2O + 3-methyl-2-oxobutanoate <-> (6S)-5,6,7,8-tetrahydrofolate + 2-dehydropantoate in the intracellular. 5,10-Methylenetetrahydrofolate:3-methyl-2-oxobutanoate hydroxymethyltransferase (EC 2.1.2.11), encoded by BpOF4_15600 or MetaCyc_GJI9_1590_MONOMER.
- H(+) + NADPH + 2-dehydropantoate <-> NADP(+) + (R)-pantoate in the intracellular. (R)-Pantoate:NADP+ 2-oxidoreductase (EC 1.1.1.169), encoded by BpOF4_00740 or BpOF4_15990 or MetaCyc_GJI9_1668_MONOMER or MetaCyc_GJI9_2559_MONOMER.
- H(+) + diphosphate(3-) + AMP + (R)-pantothenate <-> beta-alanine zwitterion + ATP + (R)-pantoate in the intracellular. (R)-Pantoate:beta-alanine ligase (AMP-forming) (EC 6.3.2.1), encoded by BpOF4_15605 or MetaCyc_GJI9_1591_MONOMER.
- H(+) + L-aspartate(1-) <-> CO(2) + beta-alanine zwitterion in the intracellular. L-aspartate 1-carboxy-lyase (beta-alanine-forming) (EC 4.1.1.11, 4.1.1.15), encoded by BpOF4_15610 or MetaCyc_GJI9_1592_MONOMER.
- H2O + (R)-pantothenate <-> beta-alanine zwitterion + (R)-pantoate in the intracellular. Pantothenate amidohydrolase (EC 3.5.1.22), encoded by BpOF4_15605.
- H(+) + N-[(R)-4-phosphonatopantothenoyl]-L-cysteinate <-> CO(2) + D-pantetheine 4'-phosphate in the intracellular. N-[(R)-4'-Phosphopantothenoyl]-L-cysteine carboxy-lyase (EC 4.1.1.36), encoded by BpOF4_00450 or MetaCyc_GJI9_2501_MONOMER.
- H(+) + D-pantetheine 4'-phosphate + ADP <-> pantetheine + ATP in the intracellular. ATP:pantothenate 4'-phosphotransferase (EC 2.7.1.33, 2.7.1.34), encoded by BpOF4_02045 or BpOF4_08330.
- H(+) + ATP + D-pantetheine 4'-phosphate <-> diphosphate(3-) + 3'-dephospho-CoA(2-) in the intracellular. ATP:pantetheine-4'-phosphate adenylyltransferase (EC 2.7.7.3), encoded by BpOF4_00795 or MetaCyc_GJI9_2570_MONOMER.
- H(+) + CoA + ADP <-> ATP + 3'-dephospho-CoA(2-) in the intracellular. ATP:dephospho-CoA 3'-phosphotransferase (EC 2.7.1.24), encoded by BpOF4_03315 or MetaCyc_GJI9_3092_MONOMER.
- H2O + 3'-dephospho-CoA(2-) <-> 2 H(+) + AMP + D-pantetheine 4'-phosphate in the intracellular. Dephospho-CoA nucleotidohydrolase (EC 3.6.1.9), encoded by BpOF4_00795.
- H2O + holo-[acyl-carrier protein] <-> apo-[acyl-carrier protein] + D-pantetheine 4'-phosphate in the intracellular. [Acyl-carrier-protein] 4'-pantetheine-phosphohydrolase (EC 3.1.4.14), no gene assigned.
- CoA + apo-[acyl-carrier protein] <-> adenosine 3',5'-bisphosphate + holo-[acyl-carrier protein] in the intracellular. CoA:apo-[acyl-carrier-protein] pantetheinephosphotransferase (EC 2.7.8.-, 2.7.8.7), encoded by BpOF4_09155 or MetaCyc_GJI9_263_MONOMER.
- H(+) + diphosphate(3-) + AMP + N-[(R)-4-phosphonatopantothenoyl]-L-cysteinate <-> ATP + (R)-4'-phosphopantothenate + L-cysteine zwitterion in the intracellular. (R)-4'-Phosphopantothenate:L-cysteine ligase (EC 6.3.2.5), encoded by BpOF4_00450.
- (R)-4'-phosphopantothenate + L-cysteine zwitterion + CTP(3-) <-> H(+) + diphosphate(3-) + CMP + N-[(R)-4-phosphonatopantothenoyl]-L-cysteinate in the intracellular. (R)-4'-Phosphopantothenate:L-cysteine ligase (EC 6.3.2.5), encoded by BpOF4_00450 or MetaCyc_GJI9_2501_MONOMER.
- H(+) + N-[(R)-4-phosphonatopantothenoyl]-L-cysteinate + ADP <-> ATP + N-[(R)-pantothenoyl]-L-cysteinate in the intracellular. ATP:pantothenate 4'-phosphotransferase (EC 2.7.1.33), encoded by BpOF4_02045 or BpOF4_08330.
- H(+) + (R)-4'-phosphopantothenate + ADP <-> ATP + (R)-pantothenate in the intracellular. ATP:pantothenate 4'-phosphotransferase (EC 2.7.1.33), encoded by BpOF4_02045 or BpOF4_08330 or MetaCyc_GJI9_84_MONOMER or MetaCyc_GJI9_2837_MONOMER.
- H(+) + NADH(2-) + uracil <-> 5,6-dihydrouracil + NAD(+) in the intracellular. 5,6-Dihydrouracil:NAD+ oxidoreductase (EC 1.3.1.1), encoded by MetaCyc_GJI9_236_MONOMER or MetaCyc_GJI9_237_MONOMER.
- H2O + 5,6-dihydrouracil <-> H(+) + N-carbamoyl-beta-alaninate in the intracellular. 5,6-Dihydrouracil amidohydrolase (EC 3.5.2.2), encoded by BpOF4_09030.

Genes: BpOF4_09030, BpOF4_03040, BpOF4_01430, MetaCyc_GJI9_3036_MONOMER, BpOF4_03035, BpOF4_10935, MetaCyc_GJI9_3035_MONOMER, BpOF4_03020, BpOF4_03025, BpOF4_12525, MetaCyc_GJI9_3033_MONOMER, MetaCyc_GJI9_972_MONOMER, MetaCyc_GJI9_3032_MONOMER, BpOF4_15605, MetaCyc_GJI9_1591_MONOMER, BpOF4_15610, MetaCyc_GJI9_1592_MONOMER, BpOF4_03315, MetaCyc_GJI9_3092_MONOMER, BpOF4_09155, MetaCyc_GJI9_263_MONOMER, BpOF4_02045, BpOF4_08330, BpOF4_00450, MetaCyc_GJI9_2501_MONOMER, MetaCyc_GJI9_84_MONOMER, MetaCyc_GJI9_2837_MONOMER, BpOF4_00740, BpOF4_15990, MetaCyc_GJI9_1668_MONOMER, MetaCyc_GJI9_2559_MONOMER, BpOF4_15600, MetaCyc_GJI9_1590_MONOMER, BpOF4_03015, MetaCyc_GJI9_3031_MONOMER, BpOF4_00795, MetaCyc_GJI9_2570_MONOMER, MetaCyc_GJI9_236_MONOMER, MetaCyc_GJI9_237_MONOMER